Pathway: Glycine, serine and threonine metabolism - Corynebacterium pseudotuberculosis 48252
KEGG pathway cpse00260
Organism: Corynebacterium pseudotuberculosis 48252 (Prokaryotes > Bacteria > Actinomycetota > Corynebacterium)
Projected from a reference pathway through KEGG orthologs, so not all of it need apply to this organism.
Class: Metabolism > Amino acid metabolism

## Threonine biosynthesis, aspartate => homoserine => threonine (module M00018, complete in this genome)
Step 1: L-Aspartate => 4-Phospho-L-aspartate. ATP + L-Aspartate <=> ADP + 4-Phospho-L-aspartate (R00480, EC 2.7.2.4). Catalysed by aspartate kinase: CPTA_00700.
Step 2: 4-Phospho-L-aspartate => L-Aspartate 4-semialdehyde. L-Aspartate 4-semialdehyde + Orthophosphate + NADP+ <=> 4-Phospho-L-aspartate + NADPH + H+ (R02291, EC 1.2.1.11). Catalysed by aspartate-semialdehyde dehydrogenase: CPTA_00703.
Step 3: L-Aspartate 4-semialdehyde <=> L-Homoserine. L-Homoserine + NAD+ <=> L-Aspartate 4-semialdehyde + NADH + H+ (R01773, EC 1.1.1.3). Catalysed by homoserine dehydrogenase: CPTA_01389. Alternatively: L-Homoserine + NADP+ <=> L-Aspartate 4-semialdehyde + NADPH + H+ (R01775, EC 1.1.1.3). Catalysed by homoserine dehydrogenase: CPTA_01389.
Step 4: L-Homoserine => O-Phospho-L-homoserine. ATP + L-Homoserine <=> ADP + O-Phospho-L-homoserine (R01771, EC 2.7.1.39). Catalysed by homoserine kinase: CPTA_01390.
Step 5: O-Phospho-L-homoserine => L-Threonine. O-Phospho-L-homoserine + H2O <=> L-Threonine + Orthophosphate (R01466, EC 4.2.3.1). Catalysed by threonine synthase: CPTA_02070.

## Serine biosynthesis, glycerate-3P => serine (module M00020, complete in this genome)
Step 1: 3-Phospho-D-glycerate <=> 3-Phosphonooxypyruvate. 3-Phospho-D-glycerate + NAD+ <=> 3-Phosphonooxypyruvate + NADH + H+ (R01513, EC 1.1.1.95). Catalysed by D-3-phosphoglycerate dehydrogenase / 2-oxoglutarate reductase: CPTA_01459.
Step 2: 3-Phosphonooxypyruvate <=> O-Phospho-L-serine. O-Phospho-L-serine + 2-Oxoglutarate <=> 3-Phosphonooxypyruvate + L-Glutamate (R04173, EC 2.6.1.52). Catalysed by phosphoserine aminotransferase: CPTA_01153.
Step 3: O-Phospho-L-serine => L-Serine. O-Phospho-L-serine + H2O <=> L-Serine + Orthophosphate (R00582, EC 3.1.3.3). Catalysed by phosphoserine phosphatase: CPTA_00036.

## Betaine biosynthesis, choline => betaine (module M00555, complete in this genome)
Step 1: Choline => Betaine aldehyde. Choline + Acceptor <=> Betaine aldehyde + Reduced acceptor (R01025, EC 1.1.99.1). Catalysed by choline dehydrogenase: CPTA_00165.
Step 2: Betaine aldehyde => Betaine. Betaine aldehyde + NAD+ + H2O <=> Betaine + NADH + 2 H+ (R02565, EC 1.2.1.8). Catalysed by betaine-aldehyde dehydrogenase: CPTA_00163. Alternatively: Betaine aldehyde + NADP+ + H2O <=> Betaine + NADPH + 2 H+ (R02566, EC 1.2.1.8). Catalysed by betaine-aldehyde dehydrogenase: CPTA_00163.

## Glycine cleavage system (module M00621, complete in this genome)
Step 1: Glycine + Lipoylprotein <=> [Protein]-S8-aminomethyldihydrolipoyllysine + CO2 (R03425, EC 1.4.4.2). Catalysed by glycine cleavage system P protein (glycine dehydrogenase): CPTA_02023.
Step 2: [Protein]-S8-aminomethyldihydrolipoyllysine + Tetrahydrofolate <=> Dihydrolipoylprotein + 5,10-Methylenetetrahydrofolate + Ammonia (R04125, EC 2.1.2.10). Catalysed by glycine cleavage system T protein (aminomethyltransferase): CPTA_02024.
Step 3: Dihydrolipoylprotein => Lipoylprotein. Dihydrolipoylprotein + NAD+ <=> Lipoylprotein + NADH + H+ (R03815, EC 1.8.1.4). Catalysed by dihydrolipoyl dehydrogenase: CPTA_00771.
Step 4: From the substrate of step 2: Glycine + Tetrahydrofolate => Ammonia + 5,10-Methylenetetrahydrofolate. Glycine + Tetrahydrofolate + NAD+ <=> 5,10-Methylenetetrahydrofolate + Ammonia + CO2 + NADH + H+ (R01221, EC 1.4.1.27). Catalysed by glycine cleavage system P protein (glycine dehydrogenase): CPTA_02023; dihydrolipoyl dehydrogenase: CPTA_00771; glycine cleavage system T protein (aminomethyltransferase): CPTA_02024; glycine cleavage system H protein: CPTA_02025.

## Further reactions
* Glycine <=> L-Serine. 5,10-Methylenetetrahydrofolate + Glycine + H2O <=> Tetrahydrofolate + L-Serine (R00945, EC 2.1.2.1). Catalysed by glycine hydroxymethyltransferase: CPTA_01282.
* L-Serine => Pyruvate. L-Serine <=> Pyruvate + Ammonia (R00220, EC 4.3.1.17, 4.3.1.19). Catalysed by L-serine dehydratase: CPTA_00901, CPTA_01731; threonine dehydratase: CPTA_01959.
* L-Serine + L-Homocysteine => L-Cystathionine. L-Serine + L-Homocysteine <=> L-Cystathionine + H2O (R01290, EC 4.2.1.22). Catalysed by cystathionine beta-synthase: CPTA_01170.
* L-Threonine => 2-Oxobutanoate. L-Threonine <=> 2-Oxobutanoate + Ammonia (R00996, EC 4.3.1.19). Catalysed by threonine dehydratase: CPTA_01959.
* L-Serine => L-Cysteine. L-Serine + Hydrogen sulfide <=> L-Cysteine + H2O (R00891, EC 4.2.1.22). Catalysed by cystathionine beta-synthase: CPTA_01170.
* L-Serine => L-Tryptophan. L-Serine + Indoleglycerol phosphate <=> L-Tryptophan + D-Glyceraldehyde 3-phosphate + H2O (R02722, EC 4.2.1.20). Catalysed by tryptophan synthase alpha chain: CPTA_00500; tryptophan synthase beta chain: CPTA_00499.
* D-Glycerate => 2-Phospho-D-glycerate. D-Glycerate + ATP <=> 2-Phospho-D-glycerate + ADP (R08572, EC 2.7.1.165). Catalysed by glycerate 2-kinase: CPTA_01924.
* 2-Phospho-D-glycerate <=> 3-Phospho-D-glycerate (R01518, EC 5.4.2.11). Catalysed by 2,3-bisphosphoglycerate-dependent phosphoglycerate mutase: CPTA_00789.

## Modules complete in this genome
* Serine biosynthesis, glycerate-3P => serine (M00020)
* Threonine biosynthesis, aspartate => homoserine => threonine (M00018)
* Betaine biosynthesis, choline => betaine (M00555)
* Glycine cleavage system (M00621)
